# Polyketide sugar unit biosynthesis - Pseudoalteromonas sp. LC2018020214
KEGG pathway pslc00523
Organism: Pseudoalteromonas sp. LC2018020214 (Prokaryotes > Bacteria > other Gammaproteobacteria > Pseudoalteromonas)
Derived from the reference map by orthology, which does not show that the pathway is active here.
Class: Metabolism > Metabolism of terpenoids and polyketides

[dTDP-L-Rha biosynthesis, Glc-1P => dTDP-L-Rha (module M00793, complete in this genome)]
(1) D-Glucose 1-phosphate => dTDP-glucose. dTTP + D-Glucose 1-phosphate <=> Diphosphate + dTDP-glucose (R02328, EC 2.7.7.24). Catalysed by glucose-1-phosphate thymidylyltransferase: rfbA (JG479_02375).
(2) dTDP-glucose => dTDP-4-oxo-6-deoxy-D-glucose. dTDP-glucose <=> dTDP-4-oxo-6-deoxy-D-glucose + H2O (R06513, EC 4.2.1.46). Catalysed by dTDP-glucose 4,6-dehydratase: rfbB (JG479_02390).
(3) dTDP-4-oxo-6-deoxy-D-glucose <=> dTDP-4-dehydro-beta-L-rhamnose (R06514, EC 5.1.3.13). Catalysed by dTDP-4-dehydrorhamnose 3,5-epimerase: rfbC (JG479_02380).
(4) dTDP-4-dehydro-beta-L-rhamnose => dTDP-L-rhamnose. dTDP-L-rhamnose + NADP+ <=> dTDP-4-dehydro-beta-L-rhamnose + NADPH + H+ (R02777, EC 1.1.1.133). Catalysed by dTDP-4-dehydrorhamnose reductase: rfbD (JG479_02385).

[Modules complete in this genome]
* dTDP-L-Rha biosynthesis, Glc-1P => dTDP-L-Rha (M00793)
